Riboflavin metabolism in Brachyspira aalborgi
Subsystem of 29522.32 (emmamglass/ProbioticsAndWomensHealth), a genome-scale metabolic model of Brachyspira aalborgi. It holds 12 reactions and 10 genes.
The model file names no subsystems; reactions are grouped by the subsystem or pathway that their identifiers have in BiGG, VMH, KEGG or MetaCyc, so a group may be only a fragment of its pathway.
Identifiers like ocn:CUC15_14390 are KEGG genes, often of other species, which seem to stand in for this genome's matching genes.

1. 5-amino-6-(5-phosphoribitylamino)uracil phosphatase (rxn31834_c), EC 3.1.3.-, 3.1.3.104
   5-Amino-6--5-phosphoribitylaminouracil + H2O -> Phosphate + 4--1-D-Ribitylamino-5-aminouracil  (cytosol)
   Genes: ocn:CUC15_14390 or erm:EYR00_04730 or apak:AP3564_10015

2. 5-amino-6-(D-ribitylamino)uracil butanedionetransferase (rxn32021_c), EC 2.5.1.78
   4--1-D-Ribitylamino-5-aminouracil + 3-4-dihydroxy-2-butanone4-phosphate -> 2 H2O + Phosphate + H+ + 6-7-Dimethyl-8--1-D-ribityllumazine  (cytosol)
   Genes: bhp:BHAMNSH16_08630

3. 6,7-Dimethyl-8-(1-D-ribityl)lumazine:6,7-dimethyl-8-(1-D-ribityl) (rxn32591_c), EC 2.5.1.9
   2 6-7-Dimethyl-8--1-D-ribityllumazine + H+ -> Riboflavin + 4--1-D-Ribitylamino-5-aminouracil  (cytosol)
   Genes: bhp:BHAMNSH16_08645

4. ATP:riboflavin 5'-phosphotransferase (rxn32424_c), EC 2.7.1.26
   ATP + Riboflavin <-> ADP + FMN  (cytosol)
   Genes: sbr:SY1_23010 or bpj:B2904_orf2345

5. Fmn Hydrolase (rxn38689_c), EC 3.1.3.-, 3.1.3.102, 3.1.3.2
   H2O + FMN -> Phosphate + H+ + Riboflavin  (cytosol)
   Genes: erm:EYR00_04730

6. ATP:FMN adenylyltransferase (rxn33129_c), EC 2.7.7.2
   ATP + FMN -> PPi + FAD  (cytosol)
   Genes: sbr:SY1_23010 or bpj:B2904_orf2345

7. 5-Amino-6-(5-Phosphoribitylamino)Uracil:Nadp+ 1'-Oxidoreductase (rxn33143_c), EC 1.1.1.193
   NADP + 5-Amino-6--5-phosphoribitylaminouracil <-> NADPH + H+ + 5-Amino-6--5-phosphoribosylaminouracil  (cytosol)
   Genes: bpw:WESB_0232

8. 3,4-Dihydroxy-2-butanone 4-phosphate synthase (rxn32814_c), EC 4.1.99.12
   D-Ribulose5-phosphate -> 3-4-dihydroxy-2-butanone4-phosphate + Formate + H+  (cytosol)
   Genes: bhy:BHWA1_02028

9. GTP 7,8-8,9-dihydrolase (diphosphate-forming) (rxn32287_c), EC 3.5.4.25
   3 H2O + GTP -> PPi + Formate + 3 H+ + 2,5-Diamino-6-(5'-phosphoribosylamino)-4-pyrimidineone  (cytosol)
   Genes: bhy:BHWA1_02028

10. 2,5-Diamino-6-hydroxy-4-(5-phosphoribosylamino)-pyrimidine 2-aminohydrolase (rxn32932_c), EC 3.5.4.26
   2,5-Diamino-6-(5'-phosphoribosylamino)-4-pyrimidineone + H2O + H+ -> 5-Amino-6--5-phosphoribosylaminouracil + NH3  (cytosol)
   Genes: bpw:WESB_0232

11. 2,5-Diamino-6-(5-Phospho-D-Ribitylamino)Pyrimidin-4(3H)-One:Nad+ 1'-Oxidoreductase (rxn10504_c), EC 1.1.1.302
   NADH + H+ + 2,5-Diamino-6-(5'-phosphoribosylamino)-4-pyrimidineone <-> 2,5-diamino-6-ribitylamino-4(3H)-pyrimidinone 5'-phosphate + NAD  (cytosol)
   Genes: aswu:HUW51_15310

12. 2,5-Diamino-6-(5-Phospho-D-Ribitylamino)Pyrimidin-4(3H)-One:Nadp+ 1'-Oxidoreductase (rxn10505_c), EC 1.1.1.302
   NADPH + H+ + 2,5-Diamino-6-(5'-phosphoribosylamino)-4-pyrimidineone <-> NADP + 2,5-diamino-6-ribitylamino-4(3H)-pyrimidinone 5'-phosphate  (cytosol)
   Genes: aswu:HUW51_15310

Genes: bhp:BHAMNSH16_08645, ocn:CUC15_14390, erm:EYR00_04730, apak:AP3564_10015, sbr:SY1_23010, bpj:B2904_orf2345, bpw:WESB_0232, aswu:HUW51_15310, bhy:BHWA1_02028, bhp:BHAMNSH16_08630